A KEGG organism pathway
Organism: Xanthomonas citri pv. citri MN11 (Prokaryotes > Bacteria > other Gammaproteobacteria > Xanthomonas)
Derived from the reference map by orthology, which does not show that the pathway is active here.

Reaction sequence 1
Step 1: Hydroxyproline <=> cis-4-Hydroxy-D-proline (R03296, EC 5.1.1.8). Catalysed by 4-hydroxyproline epimerase: J163_02715.
Step 2: cis-4-Hydroxy-D-proline => 1-Pyrroline-4-hydroxy-2-carboxylate. cis-4-Hydroxy-D-proline + Acceptor <=> 1-Pyrroline-4-hydroxy-2-carboxylate + Reduced acceptor (R11428, EC 1.5.99.-). Catalysed by D-hydroxyproline dehydrogenase subunit beta: J163_02714; D-hydroxyproline dehydrogenase subunit alpha: J163_02712; D-hydroxyproline dehydrogenase subunit gamma: J163_02713.
Step 3: 1-Pyrroline-4-hydroxy-2-carboxylate => 2,5-Dioxopentanoate. 1-Pyrroline-4-hydroxy-2-carboxylate + H2O <=> 2,5-Dioxopentanoate + Ammonia (R02280, EC 3.5.4.22). Catalysed by 1-pyrroline-4-hydroxy-2-carboxylate deaminase: J163_02711.
Step 4: 2,5-Dioxopentanoate => 2-Oxoglutarate. 2,5-Dioxopentanoate + NADP+ + H2O <=> 2-Oxoglutarate + NADPH + H+ (R00264, EC 1.2.1.26). Catalysed by 2,5-dioxopentanoate dehydrogenase: J163_02710.

Further reactions
L-Arginine <=> D-Arginine (R00567, EC 5.1.1.10). Catalysed by amino-acid racemase: J163_01946.
L-Alanine <=> D-Alanine (R00401, EC 5.1.1.1). Catalysed by alanine racemase: J163_03844.
D-Alanine => D-Alanyl-D-alanine. ATP + 2 D-Alanine <=> ADP + Orthophosphate + D-Alanyl-D-alanine (R01150, EC 6.3.2.4). Catalysed by D-alanine-D-alanine ligase: J163_00902.
L-Glutamine <=> D-Glutamine (R00579, EC 5.1.1.10). Catalysed by amino-acid racemase: J163_01946.
N-Acetyl-D-glutamate <=> N-Acetyl-L-glutamate (R13097, EC 5.1.1.25). Catalysed by L-Ala-D/L-Glu epimerase / N-acetyl-D-glutamate racemase: J163_04013.
L-Serine <=> D-Serine (R00589, EC 5.1.1.10). Catalysed by amino-acid racemase: J163_01946.
L-Ornithine <=> D-Ornithine (R00672, EC 5.1.1.10). Catalysed by amino-acid racemase: J163_01946.
D-Phenylalanine => Phenylpyruvate. D-Phenylalanine + H2O + Quinone <=> Phenylpyruvate + Ammonia + Hydroquinone (R01374, EC 1.4.5.1). Catalysed by D-amino-acid dehydrogenase: J163_03845, J163_02916.
L-Cysteine <=> D-Cysteine (R00903, EC 5.1.1.10). Catalysed by amino-acid racemase: J163_01946.
L-Proline <=> D-Proline (R01255, EC 5.1.1.4). Catalysed by proline racemase: J163_02380.
LL-2,6-Diaminoheptanedioate <=> meso-2,6-Diaminoheptanedioate (R02735, EC 5.1.1.7). Catalysed by diaminopimelate epimerase: J163_00751.
meso-2,6-Diaminoheptanedioate => L-Lysine. meso-2,6-Diaminoheptanedioate <=> L-Lysine + CO2 (R00451, EC 4.1.1.20). Catalysed by diaminopimelate decarboxylase: J163_03338; bifunctional diaminopimelate decarboxylase / aspartate kinase: J163_03071.
L-Lysine <=> D-Lysine (R00460, EC 5.1.1.10). Catalysed by amino-acid racemase: J163_01946.

The pathway described above: D-Amino acid metabolism - Xanthomonas citri pv. citri MN11
KEGG pathway xcr00470
Class: Metabolism > Metabolism of other amino acids

Modules complete in this genome
Hydroxyproline degradation, trans-4-hydroxy-L-proline => 2-oxoglutarate (M00948)
